pentosephosphatepathway(non-oxidativebranch), Rubiscoshunt, pentosephosphatepathway(partial), formaldehydeassimilationIII(dihydroxyacetonecycle), Calvin-Benson-Basshamcycle in an organism or community that the file does not name
Subsystem of PlantCoreMetabolism v1.3.0 (Toepfer-Lab/cobramod), a genome-scale metabolic model of an organism or community that the file does not name. It holds 4 reactions.

1. RIBULP3EPIM-RXN:ribulose phosphate 3-epimerase, EC 5.1.3.1
   RIBULOSE-5P <=> XYLULOSE-5-PHOSPHATE  (plastid)

2. 1TRANSKETO-RXN:Transketolase, EC 2.2.1.1
   Glyceraldehyde3-phosphate + D-SEDOHEPTULOSE-7-P <=> XYLULOSE-5-PHOSPHATE + RIBOSE_5P  (plastid)

3. 2TRANSKETO-RXN:Transketolase, EC 2.2.1.1
   XYLULOSE-5-PHOSPHATE + ERYTHROSE-4P <=> FRUCTOSE-6P + Glyceraldehyde3-phosphate  (plastid)

4. RIBULP3EPIM-RXN:ribulose phosphate 3-epimerase, EC 5.1.3.1
   RIBULOSE-5P <=> XYLULOSE-5-PHOSPHATE  (cytoplasm)